Pathway: Sphingolipid metabolism - Bacillus subtilis subsp. subtilis OH 131.1
KEGG pathway bsus00600
Organism: Bacillus subtilis subsp. subtilis OH 131.1 (Prokaryotes > Bacteria > Bacilli > Bacillus)
Derived from the reference map by orthology, which does not show that the pathway is active here.
Class: Metabolism > Lipid metabolism

Reactions
* Digalactosylceramide => Galactosylceramide. Digalactosylceramide + H2O <=> Galactosylceramide + D-Galactose (R04019, EC 3.2.1.22). Catalysed by alpha-galactosidase: Q433_16430.
* Lactosylceramide => Glucosylceramide. Lactosylceramide + H2O <=> Glucosylceramide + D-Galactose (R03355, EC 3.2.1.23). Catalysed by beta-galactosidase: Q433_03985.
* alpha-D-Galactosyl-(1->4)-beta-D-galactosyl-(1->4)-beta-D-glucosyl-(1<->1)-ceramide => Lactosylceramide. alpha-D-Galactosyl-(1->4)-beta-D-galactosyl-(1->4)-beta-D-glucosyl-(1<->1)-ceramide + H2O <=> D-Galactose + Lactosylceramide (R03618, EC 3.2.1.22). Catalysed by alpha-galactosidase: Q433_16430.
